Pathway: Folate biosynthesis - Amycolatopsis sp. cg5
KEGG pathway amyo00790
Organism: Amycolatopsis sp. cg5
Projected from a reference pathway through KEGG orthologs, so not all of it need apply to this organism.
Only part of this genome's gene assignments is listed here.
Class: Metabolism > Metabolism of cofactors and vitamins

Reactions
* 7,8-Dihydroneopterin => 6-(Hydroxymethyl)-7,8-dihydropterin. 7,8-Dihydroneopterin <=> Glycolaldehyde + 6-(Hydroxymethyl)-7,8-dihydropterin (R03504, EC 4.1.2.25). Catalysed by 7,8-dihydroneopterin aldolase/epimerase/oxygenase: folB (AB5J62_39575).
* 6-(Hydroxymethyl)-7,8-dihydropterin => Dihydropteroate. 6-(Hydroxymethyl)-7,8-dihydropterin + 4-Aminobenzoate <=> Dihydropteroate + H2O (R03066, EC 2.5.1.15). Catalysed by dihydropteroate synthase: folP (AB5J62_39580).
* 6-Hydroxymethyl-7,8-dihydropterin diphosphate => Dihydropteroate. 6-Hydroxymethyl-7,8-dihydropterin diphosphate + 4-Aminobenzoate <=> Diphosphate + Dihydropteroate (R03067, EC 2.5.1.15). Catalysed by dihydropteroate synthase: folP.
* GTP => (8S)-3',8-Cyclo-7,8-dihydroguanosine 5'-triphosphate. GTP + S-Adenosyl-L-methionine + Reduced acceptor <=> (8S)-3',8-Cyclo-7,8-dihydroguanosine 5'-triphosphate + 5'-Deoxyadenosine + L-Methionine + Acceptor (R09394, EC 4.1.99.22). Catalysed by GTP 3',8-cyclase: moaA (AB5J62_38480).
* (8S)-3',8-Cyclo-7,8-dihydroguanosine 5'-triphosphate => Precursor Z. (8S)-3',8-Cyclo-7,8-dihydroguanosine 5'-triphosphate + H2O <=> Precursor Z + Diphosphate (R11372, EC 4.6.1.17). Catalysed by cyclic pyranopterin monophosphate synthase: moaC (AB5J62_38505).
* 7,8-Dihydroneopterin => 7,8-Dihydroxanthopterin. 7,8-Dihydroneopterin + Oxygen <=> 7,8-Dihydroxanthopterin + Formate + Glycolaldehyde (R11037, EC 1.13.11.81). Catalysed by 7,8-dihydroneopterin aldolase/epimerase/oxygenase: folB.
* 7,8-Dihydroneopterin <=> 7,8-Dihydromonapterin (R11073, EC 5.1.99.8). Catalysed by 7,8-dihydroneopterin aldolase/epimerase/oxygenase: folB.
